Pyrimidine catabolism in Bacillus cereus G9241
Subsystem of AGORA2 Bacillus cereus G9241, a genome-scale metabolic model of Bacillus cereus G9241, version 2.01. It holds 20 reactions and 27 genes.

1. ATP:2-deoxy-5-hydroxymethylcytidine-5-diphosphate phosphotransferase (2DOHMC5DPT)
   2-Deoxy-5-hydroxymethylcytidine-5-diphosphate + ATP <-> 2-Deoxy-5-hydroxymethylcytidine-5-triphosphate + ADP  (cytosol)
   Genes: WP_000415885.1

2. Cytosine Deaminase (CSND), EC 3.5.4.1
   cytosine + H2O + H+ -> Ammonium + uracil  (cytosol)
   Genes: AQ16_RS18000
   Rhea 20608; KEGG R00974; MetaNetX MNXR96927

3. Pyrimidine-Nucleoside Phosphorylase (Uracil) (PYNP2r), EC 2.4.2.2, 2.4.2.3
   phosphate + Uridine <-> alpha-D-Ribose 1-phosphate + uracil  (cytosol)
   Genes: WP_029440896.1 or AQ16_RS03605 or WP_001243082.1 or AQ16_RS20310
   Rhea 24391; KEGG R01876; MetaNetX MNXR103377

4. pyrimidine nucleoside phosphorylase cytosine (PYNP1r), EC 2.4.2.2
   cytosine + alpha-D-Ribose 1-phosphate <-> Cytidine + phosphate  (cytosol)
   Genes: WP_029440896.1 or WP_001243082.1 or AQ16_RS20310 or AQ16_RS03605
   MetaNetX MNXR4547

5. Cytidine Deaminase (CYTD), EC 3.5.4.5
   Cytidine + H2O + H+ -> Ammonium + Uridine  (cytosol)
   Genes: (AQ16_RS03600 or WP_001969267.1 or AQ16_RS19135 or WP_001086294.1 or WP_000358520.1) or AQ16_RS19765
   Rhea 16072; KEGG R01878; MetaNetX MNXR97039

6. dCTP aminohydrolase (dUMP-forming) (DCTPAH)
   dCTP + 2 H2O -> dUMP + Ammonium + Diphosphate  (cytosol)
   Genes: WP_001969267.1 or AQ16_RS19135 or AQ16_RS03600 or WP_000358520.1 or WP_001086294.1
   MetaNetX MNXR93919

7. 5-Nucleotidase (dUMP) (NTD1), EC 3.1.3.5, 3.1.3.89
   dUMP + H2O -> Deoxyuridine + phosphate  (cytosol)
   Genes: AQ16_RS20235 or AQ16_RS25115
   Rhea 29358; KEGG R02102; MetaNetX MNXR102028

8. Dihydropyrimidinase (5, 6-Dihydrouracil) (DHPM1), EC 3.5.2.2
   5,6-dihydrouracil + H2O -> N-carbamoyl-beta-alaninate + H+  (cytosol)
   Genes: AQ16_RS02100 or AQ16_RS07685 or AQ16_RS03745
   Rhea 16124; KEGG R02269; MetaNetX MNXR97432

9. DUTP Diphosphatase (DUTPDP), EC 3.6.1.-, 3.6.1.23, 3.6.1.9
   dUTP + H2O -> dUMP + H+ + Diphosphate  (cytosol)
   Genes: AQ16_RS27365 or WP_000796243.1 or AQ16_RS09550 or AQ16_RS05925 or WP_001979248.1 or WP_001979634.1
   Rhea 10251; KEGG R02100; MetaNetX MNXR97822

10. 5-Methylcytosine aminohydrolase (MCSNAH1r), EC 3.5.4.1
   5-Methylcytosine + H2O + H+ -> Ammonium + Thymine  (cytosol)
   Genes: AQ16_RS18000
   MetaNetX MNXR83288

11. 5, 6-Dihydrothymine:NAD+ Oxidoreductase (r0330), EC 1.3.1.1
   H+ + NADH + Thymine -> 5,6-dihydrothymine + NAD+  (cytosol)
   Genes: AQ16_RS25975 or WP_033691789.1
   KEGG R01414; MetaNetX MNXR105323

12. Dihydropyrimidinase (Dihydrothymine) (DHPM2), EC 3.5.2.2
   5,6-dihydrothymine + H2O -> 3-Ureidoisobutyrate + H+  (cytosol)
   Genes: AQ16_RS03745 or AQ16_RS07685 or AQ16_RS02100
   MetaNetX MNXR97433

13. 5-Nucleotidase (UMP) (NTD2), EC 3.1.3.5
   H2O + UMP -> phosphate + Uridine  (cytosol)
   Genes: AQ16_RS25115 or AQ16_RS20235
   Rhea 29362; KEGG R00963; MetaNetX MNXR102032

14. 5-Nucleotidase (CMP) (NTD4), EC 3.1.3.5, 3.1.3.91
   CMP + H2O -> Cytidine + phosphate  (cytosol)
   Genes: AQ16_RS25115 or AQ16_RS20235
   Rhea 29370; KEGG R00511; MetaNetX MNXR102034

15. 5-Nucleotidase (dTMP) (NTD5), EC 3.1.3.35, 3.1.3.5, 3.1.3.89
   dTMP + H2O -> phosphate + Thymidine  (cytosol)
   Genes: AQ16_RS25115 or AQ16_RS20235
   Rhea 11083; KEGG R01569; MetaNetX MNXR102035

16. 5, 6-Dihydrouracil:NAD+ Oxidoreductase (r0236), EC 1.3.1.1
   5,6-dihydrouracil + NAD+ -> H+ + NADH + uracil  (cytosol)
   Genes: AQ16_RS25975 or WP_033691789.1
   MetaNetX MNXR5810

17. dCMP deaminase irreversible (DCMPDAi)
   dCMP + H2O + H+ -> dUMP + Ammonium  (cytosol)
   Genes: AQ16_RS19005

18. Deoxycytidine Deaminase (DCYTD), EC 3.5.4.5
   Deoxycytidine + H2O + H+ -> Deoxyuridine + Ammonium  (cytosol)
   Genes: (AQ16_RS19135 or WP_001969267.1 or AQ16_RS03600 or WP_001086294.1 or WP_000358520.1) or AQ16_RS19765
   Rhea 13436; KEGG R02485; MetaNetX MNXR97207

19. 5-Nucleotidase (dCMP) (NTD3), EC 3.1.3.5, 3.1.3.89
   dCMP + H2O -> Deoxycytidine + phosphate  (cytosol)
   Genes: AQ16_RS20235 or AQ16_RS25115
   Rhea 29366; KEGG R01664; MetaNetX MNXR102033

20. ATP:Deoxycitidine 5-Phosphotransferase (r0377), EC 2.7.1.74
   ATP + Deoxycytidine -> ADP + dCMP + H+  (cytosol)
   Genes: WP_001053585.1
   MetaNetX MNXR1459